Taurine and hypotaurine metabolism in Nakamurella multipartita (strain ATCC 700099 / DSM 44233 / JCM 9543 / Y-104)
Subsystem of Path2Models BMID000000140506, a genome-scale metabolic model of Nakamurella multipartita (strain ATCC 700099 / DSM 44233 / JCM 9543 / Y-104). It holds 8 reactions and 17 genes.
The model assigns no subsystems; reactions are grouped by the KEGG pathway of their KEGG reaction, so a group may be only a fragment of its pathway. Arrows are two-way because the pipeline did not curate directions.

1. L-Alanine:NAD+ oxidoreductase (deaminating), EC 1.4.1.1
   H2O + L-alanine zwitterion + NAD(+) <-> H(+) + NADH(2-) + NH4(+) + pyruvate  (intracellular)
   Genes: Namu_0568 or Namu_4356 or Namu_5139 or MetaCyc_GHQL_575_MONOMER or MetaCyc_GHQL_4390_MONOMER

2. L-glutamate:NAD+ oxidoreductase (deaminating), EC 1.4.1.2, 1.4.1.3, 1.4.1.4
   H2O + NAD(+) + L-glutamate <-> H(+) + NADH(2-) + NH4(+) + 2-oxoglutarate  (intracellular)
   Genes: Namu_1819 or Namu_3071 or Namu_3072 or MetaCyc_GHQL_1844_MONOMER

3. acetyl-CoA:phosphate acetyltransferase, EC 2.3.1.8
   CoA + acetyl phosphate(2-) <-> acetyl-CoA(4-) + phosphate  (intracellular)
   Genes: Namu_0579 or MetaCyc_GHQL_586_MONOMER

4. 3-Sulfo-L-alanine carboxy-lyase (taurine-forming), EC 4.1.1.-, 4.1.1.15, 4.1.1.29
   H(+) + L-cysteate(1-) <-> CO(2) + taurine  (intracellular)
   Genes: Namu_5339

5. 3-Sulfino-L-alanine carboxy-lyase, EC 4.1.1.15, 4.1.1.29
   H(+) + 3-sulfino-L-alanine <-> CO(2) + hypotaurine zwitterion  (intracellular)
   Genes: Namu_5339

6. (5-L-glutamyl)-peptide:taurine 5-glutamyltransferase, EC 2.3.2.2
   taurine + (5-L-Glutamyl)-peptide <-> a peptide + 5-Glutamyl-taurine  (intracellular)
   Genes: Namu_2231 or Namu_4908

7. ATP:acetate phosphotransferase, EC 2.7.2.1, 2.7.2.15
   acetyl phosphate(2-) + ADP <-> acetate + ATP  (intracellular)
   Genes: Namu_0580 or MetaCyc_GHQL_587_MONOMER

8. L-Cysteine:oxygen oxidoreductase, EC 1.13.11.20
   H(+) + 3-sulfino-L-alanine <-> dioxygen + L-cysteine zwitterion  (intracellular)
   Genes: MetaCyc_GHQL_1307_MONOMER

Genes: Namu_0568, Namu_4356, Namu_5139, MetaCyc_GHQL_575_MONOMER, MetaCyc_GHQL_4390_MONOMER, Namu_1819, Namu_3071, Namu_3072, MetaCyc_GHQL_1844_MONOMER, Namu_0579, MetaCyc_GHQL_586_MONOMER, Namu_5339, Namu_2231, Namu_4908, Namu_0580, MetaCyc_GHQL_587_MONOMER, MetaCyc_GHQL_1307_MONOMER